AGORA2 Acinetobacter baumannii UMB003: Fructose and mannose metabolism
Organism: Acinetobacter baumannii UMB003
3 reactions and 4 genes.

- D-Fructose 1-phosphate <-> Dihydroxyacetone phosphate + D-Glyceraldehyde in the cytosol. D-Fructose 1-Phosphate D-Glyceraldehyde-3-Phosphate-Lyase (EC 4.1.2.13), encoded by Acinetobacter_baumannii_UMB003__.RAST.CDS.2563. Rhea 30854; KEGG R02568; MetaNetX MNXR99460.
- D-Mannose 1-phosphate <-> D-Mannose 6-phosphate in the cytosol. Phosphomannomutase (EC 5.4.2.8), encoded by Acinetobacter_baumannii_UMB003__.RAST.CDS.3888 or Acinetobacter_baumannii_UMB003__.RAST.CDS.3391. Rhea 11143; KEGG R01818; MetaNetX MNXR101729.
- D-Mannose 6-phosphate <-> D-Fructose 6-phosphate in the cytosol. Mannose-6-Phosphate Isomerase (EC 5.3.1.8), encoded by Acinetobacter_baumannii_UMB003__.RAST.CDS.3307. KEGG R01819; MetaNetX MNXR101382.

Genes: Acinetobacter_baumannii_UMB003__.RAST.CDS.2563, Acinetobacter_baumannii_UMB003__.RAST.CDS.3307, Acinetobacter_baumannii_UMB003__.RAST.CDS.3888, Acinetobacter_baumannii_UMB003__.RAST.CDS.3391